blankName (saracardoso/Metabolic_Models): Ascorbate and aldarate metabolism
Organism: Homo sapiens
11 reactions and 8 genes.

1. MAR06393
   hydroxide + monodehydroascorbate => dehydroascorbic acid + H2O  (cytosol)
   Evidence: PMID 11160563 Closed in the default model.

2. MAR06394, EC 1.8.5.-
   ascorbate + lipoic acid <=> dehydroascorbic acid + dihydrolipoate  (cytosol)
   Evidence: PMID 11160563
   MetaNetX MNXR103756

3. MAR06396
   dehydroascorbic acid + H+ + NADPH => ascorbate + NADP+  (cytosol)
   Genes: GLRX2 or GLRX
   MetaNetX MNXR97152

4. MAR08619
   ascorbate + 2 H+ + 2 O2- => dehydroascorbic acid + 2 H2O2  (cytosol)
   MetaNetX MNXR96044 Closed in the default model.

5. MAR08620
   dehydroascorbic acid + 2 GSH => ascorbate + GSSG  (cytosol)
   KEGG R01108; MetaNetX MNXR100442 Closed in the default model.

6. MAR08621
   dehydroascorbic acid + H2O => 2,3-diketo-L-gulonate  (cytosol)
   KEGG R04785; MetaNetX MNXR97151 Closed in the default model.

7. MAR08624
   2,3-diketo-L-gulonate + H2O2 => 2 H+ + oxalate + threonate  (cytosol)
   MetaNetX MNXR97691 Closed in the default model.

8. MAR08345
   D-glucurono-6,3-lactone + H2O => glucuronate + H+  (endoplasmic reticulum)
   MetaNetX MNXR105169 Closed in the default model.

9. MAR08346
   H2O + L-gulono-1,4-lactone => H+ + L-gulonate  (endoplasmic reticulum)
   Genes: RGN
   Rhea 42519, 42516; KEGG R02933; MetaNetX MNXR100250 Closed in the default model.

10. MAR08348
   D-glucurono-6,3-lactone + H+ + NADPH => L-gulono-1,4-lactone + NADP+  (cytosol)
   MetaNetX MNXR100269 Closed in the default model.

11. MAR08349, EC 1.2.1.3
   D-glucurono-6,3-lactone + 2 H2O + NAD+ => D-glucarate + 3 H+ + NADH  (cytosol)
   Genes: ALDH3A2 or ALDH2 or ALDH1B1 or ALDH9A1 or ALDH7A1
   KEGG R02957; MetaNetX MNXR100148, MNXR95753 Closed in the default model.

Genes: GLRX2, GLRX, RGN, ALDH3A2, ALDH2, ALDH1B1, ALDH9A1, ALDH7A1